One subsystem of KBase model GCF_000213805.1, a genome-scale metabolic model of Pseudomonas fulva 12-X: 7 reactions and 5 genes.
The model file names no subsystems; reactions are grouped by the subsystem or pathway that their identifiers have in BiGG, VMH, KEGG or MetaCyc, so a group may be only a fragment of its pathway.

1. Undecaprenyl-diphosphate phosphohydrolase, EC 3.6.1.27
   H2O + Bactoprenyl diphosphate => Phosphate + 2 H+ + Undecaprenylphosphate  (cytosol)
   Genes: PSEFU_RS08345 and PSEFU_RS12925
   KEGG R05627

2. UDPMurAc(oyl-L-Ala-D-gamma-Glu-L-Lys-D-Ala-D-Ala):undecaprenyl-phosphate phospho-N-acetylmuramoyl-pentapeptide-transferase, EC 2.7.8.13
   Undecaprenylphosphate + UDPMurAc(oyl-L-Ala-D-gamma-Glu-L-Lys-D-Ala-D-Ala) <=> UMP + MurAc(oyl-L-Ala-D-gamma-Glu-L-Lys-D-Ala-D-Ala)-diphospho- undecaprenol  (cytosol)
   Genes: PSEFU_RS17855
   KEGG R05629

3. UDP-N-acetylmuramoyl-L-alanyl-gamma-D-glutamyl-meso-2,6-diaminopimeloyl-D-alanyl-D-alanine:undecaprenyl-phosphate phospho-N-acetylmuramoyl-pentapeptide-transferase, EC 2.7.8.13
   Undecaprenylphosphate + UDP-N-acetylmuramoyl-L-alanyl-D-glutamyl-6-carboxy-L-lysyl-D-alanyl- D-alanine <=> UMP + Undecaprenyl-diphospho-N-acetylmuramoyl-L-alanyl-D-glutamyl-meso-2-6-diaminopimeloyl-D-alanyl-D-alanine  (cytosol)
   Genes: PSEFU_RS17855
   KEGG R05630

4. UDP-N-acetyl-D-glucosamine:undecaprenyl-diphospho-N-acetylmuramoyl-L-alanyl-gamma-D-glutamyl-meso-2,6-diaminopimeloyl-D-alanyl-D-alanine 4-beta-N-acetylglucosaminlytransferase, EC 2.4.1.227
   UDP-N-acetylglucosamine + Undecaprenyl-diphospho-N-acetylmuramoyl-L-alanyl-D-glutamyl-meso-2-6-diaminopimeloyl-D-alanyl-D-alanine <=> UDP + Undecaprenyl-diphospho-N-acetylmuramoyl--N-acetylglucosamine-L-ala-D-glu-meso-2-6-diaminopimeloyl-D-ala-D-ala  (cytosol)
   Genes: PSEFU_RS17840
   KEGG R05032

5. Undecaprenyl-diphospho-N-acetylmuramoyl-(N-acetylglucosamine)-, EC 6.3.1.2
   ATP + NH3 + Undecaprenyl-diphospho-N-acetylmuramoyl--N-acetylglucosamine-L-ala-D-glu-meso-2-6-diaminopimeloyl-D-ala-D-ala => ADP + Phosphate + H+ + Undecaprenyl-diphospho-N-acetylmuramoyl-(N-acetylglucosamine)-L-alanyl-D-glutaminyl-meso-2,6-diaminopimeloyl-D-alanyl-D-alanine  (cytosol)
   Genes: PSEFU_RS19505

6. UDP-N-acetyl-D-glucosamine:N-acetyl-alpha-D-muramyl(oyl-L-Ala-gamma-D-Glu-L-Lys-D-Ala-D-Ala)-diphosphoundecaprenol 4-beta-N-acetylglucosaminlytransferase, EC 2.4.1.227
   UDP-N-acetylglucosamine + MurAc(oyl-L-Ala-D-gamma-Glu-L-Lys-D-Ala-D-Ala)-diphospho- undecaprenol <=> UDP + Undecaprenyl-diphospho-N-acetylmuramoyl-(N-acetylglucosamine)-L-alanyl-gamma-D-glutamyl-L-lysyl-D-alanyl-D-alanine  (cytosol)
   Genes: PSEFU_RS17840
   KEGG R05662

7. Undecaprenyl-diphospho-N-acetylmuramoyl-(N-acetylglucosamine)-L-alanyl-gamma-D-glutamyl-L-lysyl-D-alanyl-D-alanine:ammonia ligase (ADP-forming), EC 6.3.5.-
   ATP + NH3 + Undecaprenyl-diphospho-N-acetylmuramoyl-(N-acetylglucosamine)-L-alanyl-gamma-D-glutamyl-L-lysyl-D-alanyl-D-alanine => ADP + Phosphate + H+ + Undecaprenyl-diphospho-N-acetylmuramoyl-(N-acetylglucosamine)-L-alanyl-D-isoglutaminyl-L-lysyl-D-alanyl-D-alanine  (cytosol)
   Genes: PSEFU_RS19505
   KEGG R05030

Subsystem: Peptidoglycan biosynthesis